2-Oxocarboxylic acid metabolism - Actomonas lomoniglobus
KEGG pathway slom01210
Organism: Actomonas lomoniglobus (Prokaryotes > Bacteria > Verrucomicrobiota > Actomonas)
Projected from a reference pathway through KEGG orthologs, so not all of it need apply to this organism.
Class: Pathway map

[Valine/isoleucine biosynthesis, pyruvate => valine / 2-oxobutanoate => isoleucine (module M00019, complete in this genome)]
Step 1: Pyruvate => (S)-2-Acetolactate. (S)-2-Acetolactate + CO2 <=> 2 Pyruvate (R00226, EC 2.2.1.6). Catalysed by acetolactate synthase I/II/III large subunit: ilvB (PXH66_03645); acetolactate synthase I/III small subunit: ilvN (PXH66_07925).
Step 2: (S)-2-Acetolactate <=> 3-Hydroxy-3-methyl-2-oxobutanoic acid (R05071, EC 1.1.1.86). Catalysed by ketol-acid reductoisomerase: ilvC (PXH66_07930).
Step 3: 3-Hydroxy-3-methyl-2-oxobutanoic acid => (R)-2,3-Dihydroxy-3-methylbutanoate. (R)-2,3-Dihydroxy-3-methylbutanoate + NADP+ <=> 3-Hydroxy-3-methyl-2-oxobutanoic acid + NADPH + H+ (R04440, EC 1.1.1.86). Catalysed by ketol-acid reductoisomerase: ilvC.
* Alternative to steps 2-3: (S)-2-Acetolactate => (R)-2,3-Dihydroxy-3-methylbutanoate. (R)-2,3-Dihydroxy-3-methylbutanoate + NADP+ <=> (S)-2-Acetolactate + NADPH + H+ (R04439, EC 1.1.1.86). Catalysed by ketol-acid reductoisomerase: ilvC.
Step 4: (R)-2,3-Dihydroxy-3-methylbutanoate => 3-Methyl-2-oxobutanoic acid. (R)-2,3-Dihydroxy-3-methylbutanoate <=> 3-Methyl-2-oxobutanoic acid + H2O (R04441, EC 4.2.1.9). Catalysed by dihydroxy-acid dehydratase: ilvD (PXH66_09220).
Step 5: 3-Methyl-2-oxobutanoic acid <=> L-Valine. L-Valine + 2-Oxoglutarate <=> 3-Methyl-2-oxobutanoic acid + L-Glutamate (R01214, EC 2.6.1.42). Catalysed by branched-chain amino acid aminotransferase: PXH66_05565, ilvE (PXH66_09575).
Step 6: New starting compound: 2-Oxobutanoate => (S)-2-Aceto-2-hydroxybutanoate. Pyruvate + 2-Oxobutanoate <=> (S)-2-Aceto-2-hydroxybutanoate + CO2 (R08648, EC 2.2.1.6). Catalysed by acetolactate synthase I/II/III large subunit: ilvB; acetolactate synthase I/III small subunit: ilvN.
Step 7: (S)-2-Aceto-2-hydroxybutanoate <=> (R)-3-Hydroxy-3-methyl-2-oxopentanoate (R05069, EC 1.1.1.86). Catalysed by ketol-acid reductoisomerase: ilvC.
Step 8: (R)-3-Hydroxy-3-methyl-2-oxopentanoate => (R)-2,3-Dihydroxy-3-methylpentanoate. (R)-2,3-Dihydroxy-3-methylpentanoate + NADP+ <=> (R)-3-Hydroxy-3-methyl-2-oxopentanoate + NADPH + H+ (R05068, EC 1.1.1.86). Catalysed by ketol-acid reductoisomerase: ilvC.
Step 9: (R)-2,3-Dihydroxy-3-methylpentanoate => (S)-3-Methyl-2-oxopentanoic acid. (R)-2,3-Dihydroxy-3-methylpentanoate <=> (S)-3-Methyl-2-oxopentanoic acid + H2O (R05070, EC 4.2.1.9). Catalysed by dihydroxy-acid dehydratase: ilvD.
Step 10: (S)-3-Methyl-2-oxopentanoic acid <=> L-Isoleucine. L-Isoleucine + 2-Oxoglutarate <=> (S)-3-Methyl-2-oxopentanoic acid + L-Glutamate (R02199, EC 2.6.1.42). Catalysed by branched-chain amino acid aminotransferase: PXH66_05565, ilvE.

[Citrate cycle, first carbon oxidation, oxaloacetate => 2-oxoglutarate (module M00010, complete in this genome)]
Step 1: Oxaloacetate + Acetyl-CoA => Citrate. Citrate + CoA <=> Acetyl-CoA + H2O + Oxaloacetate (R00351, EC 2.3.3.1). Catalysed by citrate synthase: PXH66_02150.
Step 2: Citrate => Isocitrate. Citrate <=> cis-Aconitate + H2O (R01325, EC 4.2.1.3). Catalysed by aconitate hydratase A / 2-methylisocitrate dehydratase: PXH66_05255. Then: Isocitrate <=> cis-Aconitate + H2O (R01900, EC 4.2.1.3). Catalysed by aconitate hydratase A / 2-methylisocitrate dehydratase: PXH66_05255. Alternatively: Citrate <=> Isocitrate (R01324, EC 4.2.1.3). Catalysed by aconitate hydratase A / 2-methylisocitrate dehydratase: PXH66_05255.
Step 3: Isocitrate => 2-Oxoglutarate. Isocitrate + NADP+ <=> Oxalosuccinate + NADPH + H+ (R01899, EC 1.1.1.42). Catalysed by isocitrate dehydrogenase: PXH66_08620. Then: Oxalosuccinate <=> 2-Oxoglutarate + CO2 (R00268, EC 1.1.1.42). Catalysed by isocitrate dehydrogenase: PXH66_08620. Alternatively: Isocitrate + NADP+ <=> 2-Oxoglutarate + CO2 + NADPH + H+ (R00267, EC 1.1.1.42). Catalysed by isocitrate dehydrogenase: PXH66_08620.

[Ornithine biosynthesis, glutamate => ornithine (module M00028, complete in this genome)]
Step 1: L-Glutamate => N-Acetyl-L-glutamate. Acetyl-CoA + L-Glutamate <=> CoA + N-Acetyl-L-glutamate (R00259, EC 2.3.1.1). Catalysed by glutamate N-acetyltransferase / amino-acid N-acetyltransferase: PXH66_16350; amino-acid N-acetyltransferase: argA (PXH66_11335).
Step 2: N-Acetyl-L-glutamate => N-Acetyl-L-glutamate 5-phosphate. ATP + N-Acetyl-L-glutamate <=> ADP + N-Acetyl-L-glutamate 5-phosphate (R02649, EC 2.7.2.8). Catalysed by acetylglutamate kinase: argB (PXH66_16345).
Step 3: N-Acetyl-L-glutamate 5-phosphate => N-Acetyl-L-glutamate 5-semialdehyde. N-Acetyl-L-glutamate 5-semialdehyde + Orthophosphate + NADP+ <=> N-Acetyl-L-glutamate 5-phosphate + NADPH + H+ (R03443, EC 1.2.1.38). Catalysed by N-acetyl-gamma-glutamyl-phosphate reductase: argC (PXH66_16695).
Step 4: N-Acetyl-L-glutamate 5-semialdehyde => N-Acetylornithine. N-Acetylornithine + 2-Oxoglutarate <=> N-Acetyl-L-glutamate 5-semialdehyde + L-Glutamate (R02283, EC 2.6.1.11). Catalysed by acetylornithine/N-succinyldiaminopimelate aminotransferase: PXH66_16340.
Step 5: N-Acetylornithine => L-Ornithine. N-Acetylornithine + L-Glutamate <=> L-Ornithine + N-Acetyl-L-glutamate (R02282, EC 2.3.1.35). Catalysed by glutamate N-acetyltransferase / amino-acid N-acetyltransferase: PXH66_16350.

[Leucine biosynthesis, 2-oxoisovalerate => 2-oxoisocaproate (module M00432, complete in this genome)]
Step 1: 3-Methyl-2-oxobutanoic acid + Acetyl-CoA => alpha-Isopropylmalate. alpha-Isopropylmalate + CoA <=> Acetyl-CoA + 3-Methyl-2-oxobutanoic acid + H2O (R01213, EC 2.3.3.13). Catalysed by 2-isopropylmalate synthase: leuA (PXH66_03555), cimA (PXH66_06600).
Step 2: alpha-Isopropylmalate => (2R,3S)-3-Isopropylmalate. alpha-Isopropylmalate <=> 2-Isopropylmaleate + H2O (R03968, EC 4.2.1.33). Catalysed by 3-isopropylmalate/(R)-2-methylmalate dehydratase large subunit: leuC (PXH66_11385); 3-isopropylmalate/(R)-2-methylmalate dehydratase small subunit: leuD (PXH66_11380). Then: (2R,3S)-3-Isopropylmalate <=> 2-Isopropylmaleate + H2O (R04001, EC 4.2.1.33). Catalysed by 3-isopropylmalate/(R)-2-methylmalate dehydratase large subunit: leuC; 3-isopropylmalate/(R)-2-methylmalate dehydratase small subunit: leuD.
Step 3: (2R,3S)-3-Isopropylmalate => 4-Methyl-2-oxopentanoate. (2R,3S)-3-Isopropylmalate + NAD+ <=> (2S)-2-Isopropyl-3-oxosuccinate + NADH + H+ (R04426, EC 1.1.1.85). Catalysed by 3-isopropylmalate dehydrogenase: leuB (PXH66_09450). Then: 4-Methyl-2-oxopentanoate + CO2 <=> (2S)-2-Isopropyl-3-oxosuccinate (R01652). Non-enzymatic.

[Pyruvate oxidation, pyruvate => acetyl-CoA (module M00307, complete in this genome)]
Step 1: Pyruvate + Thiamin diphosphate => 2-(alpha-Hydroxyethyl)thiamine diphosphate. Pyruvate + Thiamin diphosphate <=> 2-(alpha-Hydroxyethyl)thiamine diphosphate + CO2 (R00014, EC 1.2.4.1, 2.2.1.6). Catalysed by pyruvate dehydrogenase E1 component subunit alpha: pdhA (PXH66_07245); pyruvate dehydrogenase E1 component subunit beta: PXH66_07240; acetolactate synthase I/II/III large subunit: ilvB; acetolactate synthase I/III small subunit: ilvN.
Step 2: 2-(alpha-Hydroxyethyl)thiamine diphosphate + Enzyme N6-(lipoyl)lysine <=> [Dihydrolipoyllysine-residue acetyltransferase] S-acetyldihydrolipoyllysine + Thiamin diphosphate (R03270, EC 1.2.4.1). Catalysed by pyruvate dehydrogenase E1 component subunit alpha: pdhA; pyruvate dehydrogenase E1 component subunit beta: PXH66_07240.
Step 3: [Dihydrolipoyllysine-residue acetyltransferase] S-acetyldihydrolipoyllysine => Acetyl-CoA + Enzyme N6-(dihydrolipoyl)lysine. Acetyl-CoA + Enzyme N6-(dihydrolipoyl)lysine <=> CoA + [Dihydrolipoyllysine-residue acetyltransferase] S-acetyldihydrolipoyllysine (R02569, EC 2.3.1.12). Catalysed by pyruvate dehydrogenase E2 component (dihydrolipoyllysine-residue acetyltransferase): PXH66_07235.
* Alternative to steps 1-3: Pyruvate => Acetyl-CoA. Pyruvate + CoA + NAD+ <=> Acetyl-CoA + CO2 + NADH + H+ (R00209, EC 1.2.1.104). Catalysed by pyruvate dehydrogenase E1 component subunit alpha: pdhA; pyruvate dehydrogenase E1 component subunit beta: PXH66_07240; dihydrolipoyl dehydrogenase: lpdA (PXH66_03420), lpdA (PXH66_05460); pyruvate dehydrogenase E2 component (dihydrolipoyllysine-residue acetyltransferase): PXH66_07235. Alternatively: 2 Reduced ferredoxin + Acetyl-CoA + CO2 + 2 H+ <=> 2 Oxidized ferredoxin + Pyruvate + CoA (R01196, EC 1.2.7.1, 1.2.7.11). Catalysed by 2-oxoglutarate/2-oxoacid ferredoxin oxidoreductase subunit alpha: PXH66_13705; 2-oxoglutarate/2-oxoacid ferredoxin oxidoreductase subunit beta: PXH66_13710; pyruvate-ferredoxin/flavodoxin oxidoreductase: nifJ (PXH66_01290). Alternatively: Pyruvate + CoA + Oxidized flavodoxin <=> Acetyl-CoA + CO2 + Reduced flavodoxin (R10866, EC 1.2.8.1). Catalysed by pyruvate-ferredoxin/flavodoxin oxidoreductase: nifJ.
Step 4: Enzyme N6-(dihydrolipoyl)lysine => Enzyme N6-(lipoyl)lysine. Enzyme N6-(dihydrolipoyl)lysine + NAD+ <=> Enzyme N6-(lipoyl)lysine + NADH + H+ (R07618, EC 1.8.1.4). Catalysed by dihydrolipoyl dehydrogenase: lpdA.

[Ectoine biosynthesis, aspartate => ectoine (module M00033, partly present)]
Step 1: L-Aspartate => 4-Phospho-L-aspartate. ATP + L-Aspartate <=> ADP + 4-Phospho-L-aspartate (R00480, EC 2.7.2.4). Catalysed by aspartate kinase: PXH66_06585.
Step 2: 4-Phospho-L-aspartate => L-Aspartate 4-semialdehyde. L-Aspartate 4-semialdehyde + Orthophosphate + NADP+ <=> 4-Phospho-L-aspartate + NADPH + H+ (R02291, EC 1.2.1.11). Catalysed by aspartate-semialdehyde dehydrogenase: PXH66_07915.
Step 3: L-Aspartate 4-semialdehyde => L-2,4-Diaminobutanoate. L-Glutamate + L-Aspartate 4-semialdehyde <=> 2-Oxoglutarate + L-2,4-Diaminobutanoate (R06977, EC 2.6.1.76). Catalysed by diaminobutyrate-2-oxoglutarate transaminase: ectB (PXH66_02435).
Step 4: L-2,4-Diaminobutanoate => N(gamma)-Acetyldiaminobutyrate. Reaction R06978. No gene is listed for this step.
Step 5: N(gamma)-Acetyldiaminobutyrate => Ectoine. Reaction R06979. No gene is listed for this step.

[Isoleucine biosynthesis, pyruvate => 2-oxobutanoate (module M00535, partly present)]
Step 1: Pyruvate => (R)-2-Methylmalate. Reaction R07399. No gene is listed for this step.
Step 2: (R)-2-Methylmalate => 2-Methylmaleate. (R)-2-Methylmalate <=> 2-Methylmaleate + H2O (R03896, EC 4.2.1.35). Catalysed by 3-isopropylmalate/(R)-2-methylmalate dehydratase large subunit: leuC; 3-isopropylmalate/(R)-2-methylmalate dehydratase small subunit: leuD.
Step 3: 2-Methylmaleate => D-erythro-3-Methylmalate. 2-Methylmaleate + H2O <=> D-erythro-3-Methylmalate (R03898, EC 4.2.1.35). Catalysed by 3-isopropylmalate/(R)-2-methylmalate dehydratase large subunit: leuC; 3-isopropylmalate/(R)-2-methylmalate dehydratase small subunit: leuD.
Step 4: D-erythro-3-Methylmalate => 2-Oxobutanoate. 2-Oxobutanoate + CO2 + NADH + H+ <=> D-erythro-3-Methylmalate + NAD+ (R00994, EC 1.1.1.85). Catalysed by 3-isopropylmalate dehydrogenase: leuB.

[Further reactions]
* Links 2-Oxoglutarate + L-Phenylalanine and L-Glutamate + Phenylpyruvate. L-Phenylalanine + 2-Oxoglutarate <=> Phenylpyruvate + L-Glutamate (R00694, EC 2.6.1.1). Catalysed by aspartate aminotransferase: PXH66_06230.
* Links 2-Oxoglutarate + L-Tyrosine and L-Glutamate + 3-(4-Hydroxyphenyl)pyruvate. L-Tyrosine + 2-Oxoglutarate <=> 3-(4-Hydroxyphenyl)pyruvate + L-Glutamate (R00734, EC 2.6.1.1). Catalysed by aspartate aminotransferase: PXH66_06230.
* 2-Oxoglutarate => Succinyl-CoA. 2 Reduced ferredoxin + Succinyl-CoA + CO2 + 2 H+ <=> 2 Oxidized ferredoxin + 2-Oxoglutarate + CoA (R01197, EC 1.2.7.11, 1.2.7.3). Catalysed by 2-oxoglutarate/2-oxoacid ferredoxin oxidoreductase subunit alpha: PXH66_13705; 2-oxoglutarate/2-oxoacid ferredoxin oxidoreductase subunit beta: PXH66_13710.
* 2-Oxoglutarate => Succinyl-CoA. 2-Oxoglutarate + CoA + NAD+ <=> Succinyl-CoA + CO2 + NADH + H+ (R08549, EC 1.2.1.105). Catalysed by 2-oxoglutarate dehydrogenase E1 component: PXH66_03430; dihydrolipoyl dehydrogenase: lpdA; 2-oxoglutarate dehydrogenase E2 component (dihydrolipoamide succinyltransferase): odhB (PXH66_03425).
* 2-Oxoadipate => Glutaryl-CoA. 2-Oxoadipate + CoA + NAD+ <=> Glutaryl-CoA + CO2 + NADH + H+ (R01933, EC 1.2.1.-). Catalysed by dihydrolipoyl dehydrogenase: lpdA; 2-oxoglutarate dehydrogenase E2 component (dihydrolipoamide succinyltransferase): odhB.
* 2-Oxoadipate <=> L-2-Aminoadipate. L-2-Aminoadipate + 2-Oxoglutarate <=> 2-Oxoadipate + L-Glutamate (R01939, EC 2.6.1.39). Catalysed by 2-aminoadipate transaminase: PXH66_05545.
* 3-Methyl-2-oxobutanoic acid => 2-Methylpropanoyl-CoA. 3-Methyl-2-oxobutanoic acid + CoA + NAD+ <=> 2-Methylpropanoyl-CoA + CO2 + NADH + H+ (R01210, EC 1.2.1.25). Catalysed by dihydrolipoyl dehydrogenase: lpdA; 2-oxoisovalerate dehydrogenase E1 component: PXH66_03380.
* 2-Oxobutanoate <=> (S)-2-Aminobutanoate. (S)-2-Aminobutanoate + 2-Oxoglutarate <=> 2-Oxobutanoate + L-Glutamate (R10991, EC 2.6.1.42). Catalysed by branched-chain amino acid aminotransferase: PXH66_05565, ilvE.
* (S)-3-Methyl-2-oxopentanoic acid => (S)-2-Methylbutanoyl-CoA. (S)-3-Methyl-2-oxopentanoic acid + CoA + NAD+ <=> (S)-2-Methylbutanoyl-CoA + CO2 + NADH + H+ (R03171, EC 1.2.1.25). Catalysed by dihydrolipoyl dehydrogenase: lpdA; 2-oxoisovalerate dehydrogenase E1 component: PXH66_03380.
* Oxaloacetate <=> L-Aspartate. L-Aspartate + 2-Oxoglutarate <=> Oxaloacetate + L-Glutamate (R00355, EC 2.6.1.1). Catalysed by aspartate aminotransferase: PXH66_06230.
* alpha-Isopropylmalate => (2R,3S)-3-Isopropylmalate. (2R,3S)-3-Isopropylmalate <=> alpha-Isopropylmalate (R10170, EC 4.2.1.33). Catalysed by 3-isopropylmalate/(R)-2-methylmalate dehydratase large subunit: leuC; 3-isopropylmalate/(R)-2-methylmalate dehydratase small subunit: leuD.
* (2R,3S)-3-Isopropylmalate => 4-Methyl-2-oxopentanoate. (2R,3S)-3-Isopropylmalate + NAD+ <=> 4-Methyl-2-oxopentanoate + CO2 + NADH + H+ (R10052, EC 1.1.1.85). Catalysed by 3-isopropylmalate dehydrogenase: leuB.
* 4-Methyl-2-oxopentanoate <=> L-Leucine. L-Leucine + 2-Oxoglutarate <=> 4-Methyl-2-oxopentanoate + L-Glutamate (R01090, EC 2.6.1.42). Catalysed by branched-chain amino acid aminotransferase: PXH66_05565, ilvE.
* 4-Methyl-2-oxopentanoate => 3-Methylbutanoyl-CoA. 4-Methyl-2-oxopentanoate + CoA + NAD+ <=> 3-Methylbutanoyl-CoA + CO2 + NADH + H+ (R01651, EC 1.2.1.25). Catalysed by dihydrolipoyl dehydrogenase: lpdA; 2-oxoisovalerate dehydrogenase E1 component: PXH66_03380.
* L-Alanine <=> Pyruvate. L-Alanine + Glyoxylate <=> Pyruvate + Glycine (R00369, EC 2.6.1.-). Catalysed by 2-aminoadipate transaminase: PXH66_05545.
* 2-(2'-Methylthio)ethylmalic acid <=> 3-(2'-Methylthio)ethylmalic acid (R08620, EC 4.2.1.170). Catalysed by 3-isopropylmalate/(R)-2-methylmalate dehydratase large subunit: leuC.
* Links 2-Oxo-5-methylthiopentanoic acid and Homomethionine. 2-Oxo-5-methylthiopentanoic acid + L-Amino acid <=> Homomethionine + 2-Oxo acid (R08622, EC 2.6.1.-). Catalysed by branched-chain amino acid aminotransferase: PXH66_05565, ilvE.
* 2-(3'-Methylthio)propylmalic acid <=> 3-(3'-Methylthio)propylmalic acid (R08624, EC 4.2.1.170). Catalysed by 3-isopropylmalate/(R)-2-methylmalate dehydratase large subunit: leuC.
* Links 2-Oxo-6-methylthiohexanoic acid and Dihomomethionine. 2-Oxo-6-methylthiohexanoic acid + L-Amino acid <=> Dihomomethionine + 2-Oxo acid (R08626, EC 2.6.1.-). Catalysed by branched-chain amino acid aminotransferase: PXH66_05565, ilvE.
* 2-(4'-Methylthio)butylmalic acid <=> 3-(4'-Methylthio)butylmalic acid (R08628, EC 4.2.1.170). Catalysed by 3-isopropylmalate/(R)-2-methylmalate dehydratase large subunit: leuC.
* 2-(5'-Methylthio)pentylmalic acid <=> 3-(5'-Methylthio)pentylmalic acid (R08634, EC 4.2.1.170). Catalysed by 3-isopropylmalate/(R)-2-methylmalate dehydratase large subunit: leuC.
* 2-(6'-Methylthio)hexylmalic acid <=> 3-(6'-Methylthio)hexylmalic acid (R08641, EC 4.2.1.170). Catalysed by 3-isopropylmalate/(R)-2-methylmalate dehydratase large subunit: leuC.
* 2-(7'-Methylthio)heptylmalic acid <=> 3-(7'-Methylthio)heptylmalic acid (R08645, EC 4.2.1.170). Catalysed by 3-isopropylmalate/(R)-2-methylmalate dehydratase large subunit: leuC.

[Modules complete in this genome]
* Valine/isoleucine biosynthesis, pyruvate => valine / 2-oxobutanoate => isoleucine (M00019)
* Ornithine biosynthesis, glutamate => ornithine (M00028)
* Citrate cycle, first carbon oxidation, oxaloacetate => 2-oxoglutarate (M00010)
* Citrate cycle, second carbon oxidation, 2-oxoglutarate => oxaloacetate (M00011)
* Leucine biosynthesis, 2-oxoisovalerate => 2-oxoisocaproate (M00432)
* Pyruvate oxidation, pyruvate => acetyl-CoA (M00307)
